# Cardiolipin Biosynthesis CL(18:2(9Z,12Z)/20:4(5Z,8Z,11Z,14Z)/18:1(9Z)/14:0) (SMP0249946)

Organism: Homo sapiens
Category: Metabolite Pathway / Metabolic

## Description
Cardiolipin (CL) is an important component of the inner mitochondrial membrane where it constitutes about 20% of the total lipid composition. It is essential for the optimal function of numerous enzymes that are involved in mitochondrial energy metabolism (Wikipedia). Cardiolipin biosynthesis occurs mainly in the mitochondria, but there also exists an alternative synthesis route for CDP-diacylglycerol that takes place in the endoplasmic reticulum. This second route may supplement this pathway. All membrane-localized enzymes are coloured dark green in the image. First, dihydroxyacetone phosphate (or glycerone phosphate) from glycolysis is used by the cytosolic enzyme glycerol-3-phosphate dehydrogenase [NAD(+)] to synthesize sn-glycerol 3-phosphate. Second, the mitochondrial outer membrane enzyme glycerol-3-phosphate acyltransferase esterifies an acyl-group to the sn-1 position of sn-glycerol 3-phosphate to form 1-acyl-sn-glycerol 3-phosphate (lysophosphatidic acid or LPA). Third, the enzyme 1-acyl-sn-glycerol-3-phosphate acyltransferase converts LPA into phosphatidic acid (PA or 1,2-diacyl-sn-glycerol 3-phosphate) by esterifying an acyl-group to the sn-2 position of the glycerol backbone. PA is then transferred to the inner mitochondrial membrane to continue cardiolipin synthesis. Fourth, magnesium-dependent phosphatidate cytidylyltransferase catalyzes the conversion of PA into CDP-diacylglycerol. Fifth, CDP-diacylglycerol--glycerol-3-phosphate 3-phosphatidyltransferase synthesizes phosphatidylglycerophosphate (PGP). Sixth, phosphatidylglycerophosphatase and protein-tyrosine phosphatase dephosphorylates PGP to form phosphatidylglycerol (PG). Last, cardiolipin synthase catalyzes the synthesis of cardiolipin by transferring a phosphatidyl group from a second CDP-diacylglycerol to PG. It requires a divalent metal cation cofactor.

## Reactions among these elements
1. Dihydroxyacetone phosphate + NADH => Glycerol 3-phosphate + NAD; enzyme: Glycerol-3-phosphate dehydrogenase [NAD(+)], cytoplasmic (GPD1)
2. Linoleoyl-CoA + Glycerol 3-phosphate => Coenzyme A + LysoPA(18:2(9Z,12Z)/0:0); enzyme: Glycerol-3-phosphate acyltransferase (GPAM), glycerol-3-phosphate acyltransferase
3. LysoPA(18:2(9Z,12Z)/0:0) + Arachidonyl-CoA => PA(18:2(9Z,12Z)/20:4(5Z,8Z,11Z,14Z)) + Coenzyme A; enzyme: 1-Acyl-sn-glycerol-3-phosphate acyltransferase epsilon (AGPAT5)
4. Cytidine triphosphate + PA(18:2(9Z,12Z)/20:4(5Z,8Z,11Z,14Z)) => Pyrophosphate + CDP-DG(18:2(9Z,12Z)/20:4(5Z,8Z,11Z,14Z)); enzyme: Phosphatidate cytidylyltransferase 2 (CDS2)
5. CDP-DG(18:2(9Z,12Z)/20:4(5Z,8Z,11Z,14Z)) + Glycerol 3-phosphate => PGP(18:2(9Z,12Z)/20:4(5Z,8Z,11Z,14Z)) + Cytidine monophosphate; enzyme: CDP-diacylglycerol--glycerol-3-phosphate 3-phosphatidyltransferase, mitochondrial (PGS1)

## Proteins
Glycerol-3-phosphate dehydrogenase [NAD(+)], cytoplasmic (GPD1, P21695); 1-Acyl-sn-glycerol-3-phosphate acyltransferase epsilon (AGPAT5, Q9NUQ2); Phosphatidate cytidylyltransferase 2 (CDS2, O95674); CDP-diacylglycerol--glycerol-3-phosphate 3-phosphatidyltransferase, mitochondrial (PGS1, Q32NB8); Phosphatidylglycerophosphatase and protein-tyrosine phosphatase 1 (PTPMT1, Q8WUK0); Cardiolipin synthase (CRLS1, Q9UJA2); Glycerol-3-phosphate acyltransferase

## Genes in the diagram
GPAM

## Metabolites
Arachidonyl-CoA; CDP-DG(18:1(9Z)/14:0); CDP-DG(18:2(9Z,12Z)/20:4(5Z,8Z,11Z,14Z)); Coenzyme A; Cytidine monophosphate; Cytidine triphosphate; Dihydroxyacetone phosphate; Glycerol 3-phosphate; Hydrogen Ion; Linoleoyl-CoA; LysoPA(18:2(9Z,12Z)/0:0); NAD; NADH; PA(18:2(9Z,12Z)/20:4(5Z,8Z,11Z,14Z)); PG(16:0/16:0); PGP(18:2(9Z,12Z)/20:4(5Z,8Z,11Z,14Z)); Phosphate; Pyrophosphate; Water

## References
PMID 16678169, PMID 21173190, PMID 22409430, PMID 18238778, PMID 24549054, PMID 7772607, PMID 14702039, PMID 17974005